A KEGG organism pathway
Organism: Staphylococcus aureus subsp. aureus ST228/18583 (MRSA) (Prokaryotes > Bacteria > Bacilli > Staphylococcus)
Genes are placed on KEGG's reference pathway by orthology. The organism may not use every step.

Reactions:
- Chloroacetaldehyde => Chloroacetic acid. Chloroacetaldehyde + NAD+ + H2O <=> Chloroacetic acid + NADH + H+ (R05286, EC 1.2.1.3). Catalysed by aldehyde dehydrogenase (NAD+): SAI8T7_1001200, SAI8T7_1015620.
- trans-3-Chloro-2-propene-1-ol => trans-3-Chloroallyl aldehyde. trans-3-Chloro-2-propene-1-ol + NAD+ <=> trans-3-Chloroallyl aldehyde + NADH + H+ (R05233, EC 1.1.1.1). Catalysed by acetaldehyde dehydrogenase / alcohol dehydrogenase: adhE (SAI8T7_1001030); alcohol dehydrogenase, propanol-preferring: adh (SAI8T7_1004680).
- trans-3-Chloroallyl aldehyde => trans-3-Chloroacrylic acid. trans-3-Chloroallyl aldehyde + H2O <=> trans-3-Chloroacrylic acid + 2 H+ (R05237, EC 1.2.1.3). Catalysed by aldehyde dehydrogenase (NAD+): SAI8T7_1001200, SAI8T7_1015620.
- cis-3-Chloro-2-propene-1-ol => cis-3-Chloroallyl aldehyde. cis-3-Chloro-2-propene-1-ol + NAD+ <=> cis-3-Chloroallyl aldehyde + NADH + H+ (R05234, EC 1.1.1.1). Catalysed by acetaldehyde dehydrogenase / alcohol dehydrogenase: adhE; alcohol dehydrogenase, propanol-preferring: adh.
- cis-3-Chloroallyl aldehyde => cis-3-Chloroacrylic acid. cis-3-Chloroallyl aldehyde + H2O <=> cis-3-Chloroacrylic acid + 2 H+ (R05238, EC 1.2.1.3). Catalysed by aldehyde dehydrogenase (NAD+): SAI8T7_1001200, SAI8T7_1015620.

Name of this pathway: Chloroalkane and chloroalkene degradation - Staphylococcus aureus subsp. aureus ST228/18583 (MRSA)
KEGG pathway sauy00625
Class: Metabolism > Xenobiotics biodegradation and metabolism
